One subsystem of Haemophilus_influenzae_Rd_KW20_SEED_model (yw595/SEED), a genome-scale metabolic model of Haemophilus influenzae Rd KW20: 3 reactions and 3 genes.

- NAD + D-Mannonate ⇌ NADH + H+ + D-Fructuronate in the cytosol. D-Mannonate:NAD+ 5-oxidoreductase (EC 1.1.1.57), encoded by peg.47.
- D-Mannonate → H2O + 2-keto-3-deoxygluconate in the cytosol. D-mannonate hydro-lyase (EC 4.2.1.8), encoded by peg.54.
- ATP + 2-keto-3-deoxygluconate ⇌ ADP + 2-Keto-3-deoxy-6-phosphogluconate in the cytosol. ATP:2-dehydro-3-deoxy-D-gluconate 6-phosphotransferase (EC 2.7.1.178, 2.7.1.45), encoded by peg.48.

Subsystem: D-Galacturonate Utilization